Cardiolipin Biosynthesis CL(i-12:0/i-18:0/i-21:0/18:2(9Z,11Z)) (SMP0053270, PW054178)

Organism: Homo sapiens
Category: Disease

Description
Cardiolipin (CL) is an important component of the inner mitochondrial membrane where it constitutes about 20% of the total lipid composition. It is essential for the optimal function of numerous enzymes that are involved in mitochondrial energy metabolism. (Wikipedia) Cardiolipin biosynthesis occurs mainly in the mitochondria, but there also exists an alternative synthesis route for CDP-diacylglycerol that takes place in the endoplasmic reticulum. This second route may supplement this pathway. All membrane-localized enzymes are coloured dark green in the image. First, dihydroxyacetone phosphate (or glycerone phosphate) from glycolysis is used by the cytosolic enzyme glycerol-3-phosphate dehydrogenase [NAD(+)] to synthesize sn-glycerol 3-phosphate. Second, the mitochondrial outer membrane enzyme glycerol-3-phosphate acyltransferase esterifies an acyl-group to the sn-1 position of sn-glycerol 3-phosphate to form 1-acyl-sn-glycerol 3-phosphate (lysophosphatidic acid or LPA). Third, the enzyme 1-acyl-sn-glycerol-3-phosphate acyltransferase converts LPA into phosphatidic acid (PA or 1,2-diacyl-sn-glycerol 3-phosphate) by esterifying an acyl-group to the sn-2 position of the glycerol backbone. PA is then transferred to the inner mitochondrial membrane to continue cardiolipin synthesis. Fourth, magnesium-dependent phosphatidate cytidylyltransferase catalyzes the conversion of PA into CDP-diacylglycerol. Fifth, CDP-diacylglycerol--glycerol-3-phosphate 3-phosphatidyltransferase synthesizes phosphatidylglycerophosphate (PGP). Sixth, phosphatidylglycerophosphatase and protein-tyrosine phosphatase dephosphorylates PGP to form phosphatidylglycerol (PG). Last, cardiolipin synthase catalyzes the synthesis of cardiolipin by transferring a phosphatidyl group from a second CDP-diacylglycerol to PG. It requires a divalent metal cation cofactor. Newly synthesized cardiolipins undergo remodeling, a process carried out by the enzyme tafazzin. A mutated tafazzin gene disrupts this post-synthetic remodeling and causes Barth syndrome (BTHS), an X-linked human disease (PMID: 16973164). BTHS patients seem to lack acyl specificity and consequently, many potential cardiolipin species can exist (PMID: 16226238).

Reactions
1. NADH + Dihydroxyacetone phosphate + Hydrogen Ion => NAD + Glycerol 3-phosphate; catalysed by Glycerol-3-phosphate dehydrogenase [NAD(+)], cytoplasmic (GPD1)
2. Isododecanoyl-CoA + Glycerol 3-phosphate => Coenzyme A + LPA(i-12:0/0:0); catalysed by Glycerol-3-phosphate acyltransferase 1, mitochondrial (GPAM)
3. LPA(i-12:0/0:0) + Isooctadecanoyl-CoA => Coenzyme A + PA(i-12:0/i-18:0); catalysed by 1-acyl-sn-glycerol-3-phosphate acyltransferase epsilon (AGPAT5)
4. Cytidine triphosphate + PA(i-12:0/i-18:0) => CDP-DG(i-12:0/i-18:0) + Pyrophosphate; catalysed by Phosphatidate cytidylyltransferase 2 (CDS2); EC 2.7.7.41
5. CDP-DG(i-12:0/i-18:0) + Glycerol 3-phosphate => Cytidine monophosphate + PGP(i-12:0/i-18:0); catalysed by CDP-diacylglycerol--glycerol-3-phosphate 3-phosphatidyltransferase, mitochondrial (PGS1); EC 2.7.8.5
6. Water + PGP(i-12:0/i-18:0) => PG(i-12:0/i-18:0) + Phosphate; catalysed by Phosphatidylglycerophosphatase and protein-tyrosine phosphatase 1 (PTPMT1)
7. CDP-DG(i-21:0/18:2(9Z,11Z)) + PG(i-12:0/i-18:0) => Cytidine monophosphate + CL(i-12:0/i-18:0/i-21:0/18:2(9Z,11Z)); catalysed by Cardiolipin synthase (CRLS1)

Linked pathways
Glycolysis via Dihydroxyacetone phosphate

Proteins
Phosphatidate cytidylyltransferase 2 (CDS2, O95674); Cardiolipin synthase (CRLS1, Q9UJA2); CDP-diacylglycerol--glycerol-3-phosphate 3-phosphatidyltransferase, mitochondrial (PGS1, Q32NB8); Glycerol-3-phosphate acyltransferase 1, mitochondrial (GPAM, Q9HCL2); Glycerol-3-phosphate dehydrogenase [NAD(+)], cytoplasmic (GPD1, P21695); Phosphatidylglycerophosphatase and protein-tyrosine phosphatase 1 (PTPMT1, Q8WUK0); 1-acyl-sn-glycerol-3-phosphate acyltransferase epsilon (AGPAT5, Q9NUQ2)

Metabolites
CDP-DG(i-12:0/i-18:0); CDP-DG(i-21:0/18:2(9Z,11Z)); CL(i-12:0/i-18:0/i-21:0/18:2(9Z,11Z)); Coenzyme A; Cytidine monophosphate; Cytidine triphosphate; Dihydroxyacetone phosphate; Glycerol 3-phosphate; Hydrogen Ion; Isododecanoyl-CoA; Isooctadecanoyl-CoA; LPA(i-12:0/0:0); NAD; NADH; PA(i-12:0/i-18:0); PG(i-12:0/i-18:0); PGP(i-12:0/i-18:0); Phosphate; Pyrophosphate; Water

References
PMID 16678169, PMID 21173190, PMID 22409430, PMID 18238778, PMID 16460752, PMID 24549054, PMID 7772607, PMID 14702039, PMID 17974005